A KEGG organism pathway
Organism: Bradyrhizobium sp. BF49 (Prokaryotes > Bacteria > Alphaproteobacteria > Bradyrhizobium)
Derived from the reference map by orthology, which does not show that the pathway is active here.

Genes:
  BF49_4305: 5formyltetrahydrofolate cycloligase EC 6332 [K01934; EC 6.3.3.2]
  BF49_5163: Dihydrofolate reductase EC 1513 [K00287; EC 1.5.1.3]
  BF49_6544: Serine hydroxymethyltransferase EC 2121 [K00600; EC 2.1.2.1]
  BF49_5161: Thymidylate synthase EC 21145 [K00560; EC 2.1.1.45]
  BF49_4190: 5methyltetrahydrofolatehomocysteine methyltransferase EC 21113 [K00548; EC 2.1.1.13]

Name of this pathway: Folate transport and metabolism - Bradyrhizobium sp. BF49
KEGG pathway brad04981
Class: Organismal Systems > Digestive system
